# Glycolysis / Gluconeogenesis - Porphyrobacter sp. ULC335
KEGG pathway poru00010
Organism: Porphyrobacter sp. ULC335 (Prokaryotes > Bacteria > Alphaproteobacteria > Porphyrobacter)
Genes are placed on KEGG's reference pathway by orthology. The organism may not use every step.
Only part of this genome's gene assignments is listed here.
Class: Metabolism > Carbohydrate metabolism

## Reactions
* 3-Phospho-D-glycerate <=> 2-Phospho-D-glycerate. 2-Phospho-D-glycerate <=> 3-Phospho-D-glycerate (R01518, EC 5.4.2.11). Catalysed by 2,3-bisphosphoglycerate-dependent phosphoglycerate mutase: gpmA (KVF90_02345).
* Phosphoenolpyruvate => Pyruvate. ATP + Pyruvate <=> ADP + Phosphoenolpyruvate (R00200, EC 2.7.1.40). Catalysed by pyruvate kinase: pyk (KVF90_00630).
* Enzyme N6-(dihydrolipoyl)lysine <=> Enzyme N6-(lipoyl)lysine. Enzyme N6-(dihydrolipoyl)lysine + NAD+ <=> Enzyme N6-(lipoyl)lysine + NADH + H+ (R07618, EC 1.8.1.4). Catalysed by dihydrolipoyl dehydrogenase: lpdA (KVF90_11760), lpdA (KVF90_13420).
* Pyruvate <=> Phosphoenolpyruvate. ATP + Pyruvate + Orthophosphate <=> AMP + Phosphoenolpyruvate + Diphosphate (R00206, EC 2.7.9.1). Catalysed by pyruvate, orthophosphate dikinase: ppdK (KVF90_11475).
* Acetate => Acetyl-CoA. ATP + Acetate + CoA <=> AMP + Diphosphate + Acetyl-CoA (R00235, EC 6.2.1.1). Catalysed by acetyl-CoA synthetase: acs (KVF90_07670).
